AGORA2 Enterococcus faecium E1574: Fatty acid synthesis
Organism: Enterococcus faecium E1574
101 reactions and 6 genes.

reaction | equation | compartment | EC | gene rule | PMID
2-methylpropionyl-ACPmalonyl-[acyl-carrier-protein] C-acyltransferase (decarboxylating) | 2-methylpropionyl-ACP,isobutyryl-ACP + H+ + Malonyl-[acyl-carrier protein] -> 4-methyl-3-oxo-pentanoyl-ACP + acyl carrier protein + CO2 | cytosol | 2.3.1.41 | OI7_RS17260 and OI7_RS17240 | -
4-methyl-3-oxo-pentanoyl-ACPNADP+ oxidoreductase | 4-methyl-3-oxo-pentanoyl-ACP + H+ + NADPH <-> 4-methyl-3-hydroxy-pentanoyl-ACP + NADP+ | cytosol | 1.1.1.100 | OI7_RS13225 or OI7_RS17255 | -
3-methylbutanoyl-ACPmalonyl-[acyl-carrier-protein] C-acyltransferase (decarboxylating) | 3-methylbutanoyl-ACP,isovaleryl-ACP + H+ + Malonyl-[acyl-carrier protein] -> 5-methyl-3-oxo-hexanoyl-ACP + acyl carrier protein + CO2 | cytosol | 2.3.1.41 | OI7_RS17240 and OI7_RS17260 | -
5-methyl-3-oxo-hexanoyl-ACPNADP+ oxidoreductase | 5-methyl-3-oxo-hexanoyl-ACP + H+ + NADPH <-> 5-methyl-3-hydroxy-hexanoyl-ACP + NADP+ | cytosol | 1.1.1.100 | OI7_RS13225 or OI7_RS17255 | -
5-methyl-3-hydroxy-hexanoyl-ACP hydro-lyase | 5-methyl-3-hydroxy-hexanoyl-ACP -> 5-methyl-trans-hex-2-enoyl-ACP + H2O | cytosol | 4.2.1.59 | - | -
5-methyl-trans-hex-2-enoyl-ACPNAD+ oxidoreductase (A-specific) | 5-methyl-trans-hex-2-enoyl-ACP + H+ + NADH -> 5-methyl-hexanoyl-ACP + NAD+ | cytosol | 1.3.1.9 | OI7_RS07535 | -
5-methyl-hexanoyl-ACPmalonyl-[acyl-carrier-protein] C-acyltransferase (decarboxylating) | 5-methyl-hexanoyl-ACP + H+ + Malonyl-[acyl-carrier protein] -> 7-methyl-3-oxo-octanoyl-ACP + acyl carrier protein + CO2 | cytosol | 2.3.1.41 | OI7_RS17240 and OI7_RS17260 | -
7-methyl-3-oxo-octanoyl-ACPNADP+ oxidoreductase | 7-methyl-3-oxo-octanoyl-ACP + H+ + NADPH <-> 7-methyl-3-hydroxy-octanoyl-ACP + NADP+ | cytosol | 1.1.1.100 | OI7_RS13225 or OI7_RS17255 | -
7-methyl-3-hydroxy-octanoyl-ACP hydro-lyase | 7-methyl-3-hydroxy-octanoyl-ACP -> 7-methyl-trans-oct-2-enoyl-ACP + H2O | cytosol | 4.2.1.59 | - | -
7-methyl-trans-oct-2-enoyl-ACPNAD+ oxidoreductase (A-specific) | 7-methyl-trans-oct-2-enoyl-ACP + H+ + NADH -> 7-methyl-octanoyl-ACP + NAD+ | cytosol | 1.3.1.9 | OI7_RS07535 | -
7-methyl-octanoyl-ACPmalonyl-[acyl-carrier-protein] C-acyltransferase (decarboxylating) | 7-methyl-octanoyl-ACP + H+ + Malonyl-[acyl-carrier protein] -> 9-methyl-3-oxo-decanoyl-ACP + acyl carrier protein + CO2 | cytosol | 2.3.1.41 | OI7_RS17260 and OI7_RS17240 | -
9-methyl-3-oxo-decanoyl-ACPNADP+ oxidoreductase | 9-methyl-3-oxo-decanoyl-ACP + H+ + NADPH <-> 9-methyl-3-hydroxy-decanoyl-ACP + NADP+ | cytosol | 1.1.1.100 | OI7_RS13225 or OI7_RS17255 | -
9-methyl-3-hydroxy-decanoyl-ACP hydro-lyase | 9-methyl-3-hydroxy-decanoyl-ACP -> 9-methyl-trans-dec-2-enoyl-ACP + H2O | cytosol | 4.2.1.59 | - | -
9-methyl-trans-dec-2-enoyl-ACPNAD+ oxidoreductase (A-specific) | 9-methyl-trans-dec-2-enoyl-ACP + H+ + NADH -> 9-methyl-decanoyl-ACP + NAD+ | cytosol | 1.3.1.9 | OI7_RS07535 | -
9-methyl-decanoyl-ACPmalonyl-[acyl-carrier-protein] C-acyltransferase (decarboxylating) | 9-methyl-decanoyl-ACP + H+ + Malonyl-[acyl-carrier protein] -> 11-methyl-3-oxo-dodecanoyl-ACP + acyl carrier protein + CO2 | cytosol | 2.3.1.41 | OI7_RS17240 and OI7_RS17260 | -
11-methyl-3-oxo-dodecanoyl-ACPNADP+ oxidoreductase | 11-methyl-3-oxo-dodecanoyl-ACP + H+ + NADPH <-> 11-methyl-3-hydroxy-dodecanoyl-ACP + NADP+ | cytosol | 1.1.1.100 | OI7_RS17255 or OI7_RS13225 | -
11-methyl-3-hydroxy-dodecanoyl-ACP hydro-lyase | 11-methyl-3-hydroxy-dodecanoyl-ACP -> 11-methyl-trans-dodec-2-enoyl-ACP + H2O | cytosol | 4.2.1.59 | - | -
11-methyl-trans-dodec-2-enoyl-ACPNAD+ oxidoreductase (A-specific) | 11-methyl-trans-dodec-2-enoyl-ACP + H+ + NADH -> 11-methyl-dodecanoyl-ACP + NAD+ | cytosol | 1.3.1.9 | OI7_RS07535 | -
11-methyl-dodecanoyl-ACPmalonyl-[acyl-carrier-protein] C-acyltransferase (decarboxylating) | 11-methyl-dodecanoyl-ACP + H+ + Malonyl-[acyl-carrier protein] -> 13-methyl-3-oxo-tetra-decanoyl-ACP + acyl carrier protein + CO2 | cytosol | 2.3.1.41 | OI7_RS17260 and OI7_RS17240 | -
13-methyl-3-oxo-tetra-decanoyl-ACPNADP+ oxidoreductase | 13-methyl-3-oxo-tetra-decanoyl-ACP + H+ + NADPH <-> 13-methyl-3-hydroxy-tetra-decanoyl-ACP + NADP+ | cytosol | 1.1.1.100 | OI7_RS17255 or OI7_RS13225 | -
13-methyl-3-hydroxy-tetra-decanoyl-ACP hydro-lyase | 13-methyl-3-hydroxy-tetra-decanoyl-ACP -> 13-methyl-trans-tetra-dec-2-enoyl-ACP + H2O | cytosol | 4.2.1.59 | - | -
13-methyl-trans-tetra-dec-2-enoyl-ACPNAD+ oxidoreductase (A-specific) | 13-methyl-trans-tetra-dec-2-enoyl-ACP + H+ + NADH -> 13-methyl-tetra-decanoyl-ACP + NAD+ | cytosol | 1.3.1.9 | OI7_RS07535 | -
13-methyl-tetra-decanoyl-ACPmalonyl-[acyl-carrier-protein] C-acyltransferase (decarboxylating) | 13-methyl-tetra-decanoyl-ACP + H+ + Malonyl-[acyl-carrier protein] -> 15-methyl-3-oxo-hexa-decanoyl-ACP + acyl carrier protein + CO2 | cytosol | 2.3.1.41 | OI7_RS17240 and OI7_RS17260 | -
15-methyl-3-oxo-hexa-decanoyl-ACPNADP+ oxidoreductase | 15-methyl-3-oxo-hexa-decanoyl-ACP + H+ + NADPH <-> 15-methyl-3-hydroxy-hexa-decanoyl-ACP + NADP+ | cytosol | 1.1.1.100 | OI7_RS13225 or OI7_RS17255 | -
15-methyl-3-hydroxy-hexa-decanoyl-ACP hydro-lyase | 15-methyl-3-hydroxy-hexa-decanoyl-ACP -> 15-methyl-trans-hexa-dec-2-enoyl-ACP + H2O | cytosol | 4.2.1.59 | - | -
15-methyl-trans-hexa-dec-2-enoyl-ACPNAD+ oxidoreductase (A-specific) | 15-methyl-trans-hexa-dec-2-enoyl-ACP + H+ + NADH -> 15-methyl-hexa-decanoyl-ACP + NAD+ | cytosol | 1.3.1.9 | OI7_RS07535 | -
4-methyl-3-oxo-hexanoyl-ACPmalonyl-[acyl-carrier-protein] C-acyltransferase (decarboxylating) | 2-methylbutanoyl-ACP,2-methylbutyryl-ACP + H+ + Malonyl-[acyl-carrier protein] -> 4-methyl-3-oxo-hexanoyl-ACP + acyl carrier protein + CO2 | cytosol | 2.3.1.41 | OI7_RS17240 and OI7_RS17260 | -
4-methyl-3-oxo-hexanoyl-ACPNADP+ oxidoreductase | 4-methyl-3-oxo-hexanoyl-ACP + H+ + NADPH <-> 4-methyl-3-hydroxy-hexanoyl-ACP + NADP+ | cytosol | 1.1.1.100 | OI7_RS17255 or OI7_RS13225 | -
4-methyl-3-hydroxy-hexanoyl-ACP hydro-lyase | 4-methyl-3-hydroxy-hexanoyl-ACP -> 4-methyl-trans-hex-2-enoyl-ACP + H2O | cytosol | 4.2.1.59 | - | -
4-methyl-trans-hex-2-enoyl-ACPNAD+ oxidoreductase (A-specific) | 4-methyl-trans-hex-2-enoyl-ACP + H+ + NADH -> 4-methyl-hexanoyl-ACP + NAD+ | cytosol | 1.3.1.9 | OI7_RS07535 | -
4-methyl-hexanoyl-ACPmalonyl-[acyl-carrier-protein] C-acyltransferase (decarboxylating) | 4-methyl-hexanoyl-ACP + H+ + Malonyl-[acyl-carrier protein] -> 6-methyl-3-oxo-octanoyl-ACP + acyl carrier protein + CO2 | cytosol | 2.3.1.41 | OI7_RS17240 and OI7_RS17260 | -
6-methyl-3-oxo-octanoyl-ACPNADP+ oxidoreductase | 6-methyl-3-oxo-octanoyl-ACP + H+ + NADPH <-> 6-methyl-3-hydroxy-octanoyl-ACP + NADP+ | cytosol | 1.1.1.100 | OI7_RS13225 or OI7_RS17255 | -
6-methyl-3-hydroxy-octanoyl-ACP hydro-lyase | 6-methyl-3-hydroxy-octanoyl-ACP -> 6-methyl-trans-oct-2-enoyl-ACP + H2O | cytosol | 4.2.1.59 | - | -
6-methyl-trans-oct-2-enoyl-ACPNAD+ oxidoreductase (A-specific) | 6-methyl-trans-oct-2-enoyl-ACP + H+ + NADH -> 6-methyl-octanoyl-ACP + NAD+ | cytosol | 1.3.1.9 | OI7_RS07535 | -
6-methyl-octanoyl-ACPmalonyl-[acyl-carrier-protein] C-acyltransferase (decarboxylating) | 6-methyl-octanoyl-ACP + H+ + Malonyl-[acyl-carrier protein] -> 8-methyl-3-oxo-decanoyl-ACP + acyl carrier protein + CO2 | cytosol | 2.3.1.41 | OI7_RS17260 and OI7_RS17240 | -
8-methyl-3-oxo-decanoyl-ACPNADP+ oxidoreductase | 8-methyl-3-oxo-decanoyl-ACP + H+ + NADPH <-> 8-methyl-3-hydroxy-decanoyl-ACP + NADP+ | cytosol | 1.1.1.100 | OI7_RS13225 or OI7_RS17255 | -
8-methyl-3-hydroxy-decanoyl-ACP hydro-lyase | 8-methyl-3-hydroxy-decanoyl-ACP -> 8-methyl-trans-dec-2-enoyl-ACP + H2O | cytosol | 4.2.1.59 | - | -
8-methyl-trans-dec-2-enoyl-ACPNAD+ oxidoreductase (A-specific) | 8-methyl-trans-dec-2-enoyl-ACP + H+ + NADH -> 8-methyl-decanoyl-ACP + NAD+ | cytosol | 1.3.1.9 | OI7_RS07535 | -
8-methyl-decanoyl-ACPmalonyl-[acyl-carrier-protein] C-acyltransferase (decarboxylating) | 8-methyl-decanoyl-ACP + H+ + Malonyl-[acyl-carrier protein] -> 10-methyl-3-oxo-dodecanoyl-ACP + acyl carrier protein + CO2 | cytosol | 2.3.1.41 | OI7_RS17240 and OI7_RS17260 | -
10-methyl-3-oxo-dodecanoyl-ACPNADP+ oxidoreductase | 10-methyl-3-oxo-dodecanoyl-ACP + H+ + NADPH <-> 10-methyl-3-hydroxy-dodecanoyl-ACP + NADP+ | cytosol | 1.1.1.100 | OI7_RS13225 or OI7_RS17255 | -
10-methyl-3-hydroxy-dodecanoyl-ACP hydro-lyase | 10-methyl-3-hydroxy-dodecanoyl-ACP -> 10-methyl-trans-dodec-2-enoyl-ACP + H2O | cytosol | 4.2.1.59 | - | -
10-methyl-trans-dodec-2-enoyl-ACPNAD+ oxidoreductase (A-specific) | 10-methyl-trans-dodec-2-enoyl-ACP + H+ + NADH -> 10-methyl-dodecanoyl-ACP + NAD+ | cytosol | 1.3.1.9 | OI7_RS07535 | -
10-methyl-dodecanoyl-ACPmalonyl-[acyl-carrier-protein] C-acyltransferase (decarboxylating) | 10-methyl-dodecanoyl-ACP + H+ + Malonyl-[acyl-carrier protein] -> 12-methyl-3-oxo-tetra-decanoyl-ACP + acyl carrier protein + CO2 | cytosol | 2.3.1.41 | OI7_RS17260 and OI7_RS17240 | -
12-methyl-3-oxo-tetra-decanoyl-ACPNADP+ oxidoreductase | 12-methyl-3-oxo-tetra-decanoyl-ACP + H+ + NADPH <-> 12-methyl-3-hydroxy-tetra-decanoyl-ACP + NADP+ | cytosol | 1.1.1.100 | OI7_RS17255 or OI7_RS13225 | -
12-methyl-3-hydroxy-tetra-decanoyl-ACP hydro-lyase | 12-methyl-3-hydroxy-tetra-decanoyl-ACP -> 12-methyl-trans-tetra-dec-2-enoyl-ACP + H2O | cytosol | 4.2.1.59 | - | -
12-methyl-trans-tetra-dec-2-enoyl-ACPNAD+ oxidoreductase (A-specific) | 12-methyl-trans-tetra-dec-2-enoyl-ACP + H+ + NADH -> 12-methyl-tetra-decanoyl-ACP + NAD+ | cytosol | 1.3.1.9 | OI7_RS07535 | -
12-methyl-tetra-decanoyl-ACPmalonyl-[acyl-carrier-protein] C-acyltransferase (decarboxylating) | 12-methyl-tetra-decanoyl-ACP + H+ + Malonyl-[acyl-carrier protein] -> 14-methyl-3-oxo-hexa-decanoyl-ACP + acyl carrier protein + CO2 | cytosol | 2.3.1.41 | OI7_RS17240 and OI7_RS17260 | -
14-methyl-3-oxo-hexa-decanoyl-ACPNADP+ oxidoreductase | 14-methyl-3-oxo-hexa-decanoyl-ACP + H+ + NADPH <-> 14-methyl-3-hydroxy-hexa-decanoyl-ACP + NADP+ | cytosol | 1.1.1.100 | OI7_RS17255 or OI7_RS13225 | -
14-methyl-3-hydroxy-hexa-decanoyl-ACP hydro-lyase | 14-methyl-3-hydroxy-hexa-decanoyl-ACP -> 14-methyl-trans-hexa-dec-2-enoyl-ACP + H2O | cytosol | 4.2.1.59 | - | -
14-methyl-trans-hexa-dec-2-enoyl-ACPNAD+ oxidoreductase (A-specific) | 14-methyl-trans-hexa-dec-2-enoyl-ACP + H+ + NADH -> 14-methyl-hexa-decanoyl-ACP + NAD+ | cytosol | 1.3.1.9 | OI7_RS07535 | -
enoyl-[acyl-carrier-protein] reductase (NADH) (n-C10:0) | H+ + NADH + trans-Dec-2-enoyl-[acyl-carrier protein] -> Decanoyl-ACP (n-C10:0ACP) + NAD+ | cytosol | 1.3.1.9 | OI7_RS07535 | -
3-oxoacyl-[acyl-carrier-protein] synthase (n-C12:0) | Decanoyl-ACP (n-C10:0ACP) + H+ + Malonyl-[acyl-carrier protein] -> 3-Oxododecanoyl-[acyl-carrier protein] + acyl carrier protein + CO2 | cytosol | 2.3.1.41 | OI7_RS17240 and OI7_RS17260 | -
3-oxoacyl-[acyl-carrier-protein] reductase (n-C12:0) | 3-Oxododecanoyl-[acyl-carrier protein] + H+ + NADPH <-> (R)-3-Hydroxydodecanoyl-[acyl-carrier protein] + NADP+ | cytosol | 1.1.1.100 | OI7_RS13225 or OI7_RS17255 | -
10-methyl-trans-undec-2-enoyl-ACPNAD+ oxidoreductase (A-specific) | 10-methyl-trans-undec-2-enoyl-ACP + H+ + NADH -> 10-methyl-undecanoyl-ACP + NAD+ | cytosol | 1.3.1.9 | OI7_RS07535 | -
10-methyl-undecanoyl-ACPmalonyl-[acyl-carrier-protein] C-acyltransferase (decarboxylating) | 10-methyl-undecanoyl-ACP + H+ + Malonyl-[acyl-carrier protein] -> 12-methyl-3-oxo-tridecanoyl-ACP + acyl carrier protein + CO2 | cytosol | 2.3.1.41 | OI7_RS17240 and OI7_RS17260 | -
12-methyl-3-oxo-tridecanoyl-ACPNADP+ oxidoreductase | 12-methyl-3-oxo-tridecanoyl-ACP + H+ + NADPH <-> 12-methyl-3-hydroxy-tridecanoyl-ACP + NADP+ | cytosol | 1.1.1.100 | OI7_RS13225 or OI7_RS17255 | -
enoyl-[acyl-carrier-protein] reductase (NADH) (n-C12:0) | H+ + NADH + trans-Dodec-2-enoyl-[acyl-carrier protein] -> Dodecanoyl-ACP (n-C12:0ACP) + NAD+ | cytosol | 1.3.1.9 | OI7_RS07535 | -
3-oxoacyl-[acyl-carrier-protein] synthase (n-C14:0) | Dodecanoyl-ACP (n-C12:0ACP) + H+ + Malonyl-[acyl-carrier protein] -> 3-Oxotetradecanoyl-[acyl-carrier protein] + acyl carrier protein + CO2 | cytosol | 2.3.1.41 | OI7_RS17240 and OI7_RS17260 | -
3-oxoacyl-[acyl-carrier-protein] reductase (n-C14:0) | 3-Oxotetradecanoyl-[acyl-carrier protein] + H+ + NADPH <-> (R)-3-Hydroxytetradecanoyl-[acyl-carrier protein] + NADP+ | cytosol | 1.1.1.100 | OI7_RS17255 or OI7_RS13225 | -
12-methyl-trans-tridec-2-enoyl-ACPNAD+ oxidoreductase (A-specific) | 12-methyl-trans-tridec-2-enoyl-ACP + H+ + NADH -> 12-methyl-tridecanoyl-ACP + NAD+ | cytosol | 1.3.1.9 | OI7_RS07535 | -
12-methyl-tridecanoyl-ACPmalonyl-[acyl-carrier-protein] C-acyltransferase (decarboxylating) | 12-methyl-tridecanoyl-ACP + H+ + Malonyl-[acyl-carrier protein] -> 14-methyl-3-oxo-pentadecanoyl-ACP + acyl carrier protein + CO2 | cytosol | 2.3.1.41 | OI7_RS17260 and OI7_RS17240 | -
14-methyl-3-oxo-pentadecanoyl-ACPNADP+ oxidoreductase | 14-methyl-3-oxo-pentadecanoyl-ACP + H+ + NADPH <-> 14-methyl-3-hydroxy-pentadecanoyl-ACP + NADP+ | cytosol | 1.1.1.100 | OI7_RS13225 or OI7_RS17255 | -
enoyl-[acyl-carrier-protein] reductase (NADH) (n-C14:0) | H+ + NADH + trans-Tetradec-2-enoyl-[acyl-carrier protein] -> Myristoyl-ACP (n-C14:0ACP) + NAD+ | cytosol | 1.3.1.9 | OI7_RS07535 | -
3-oxoacyl-[acyl-carrier-protein] synthase (n-C16:0) | H+ + Malonyl-[acyl-carrier protein] + Myristoyl-ACP (n-C14:0ACP) -> 3-Oxohexadecanoyl-[acyl-carrier protein] + acyl carrier protein + CO2 | cytosol | 2.3.1.41 | OI7_RS17260 and OI7_RS17240 | -
3-oxoacyl-[acyl-carrier-protein] reductase (n-C16:0) | 3-Oxohexadecanoyl-[acyl-carrier protein] + H+ + NADPH <-> R-3-hydroxypalmitoyl-[acyl-carrier protein] + NADP+ | cytosol | 1.1.1.100 | OI7_RS13225 or OI7_RS17255 | -
14-methyl-trans-pentadec-2-enoyl-ACPNAD+ oxidoreductase (A-specific) | 14-methyl-trans-pentadec-2-enoyl-ACP + H+ + NADH -> 14-methyl-pentadecanoyl-ACP + NAD+ | cytosol | 1.3.1.9 | OI7_RS07535 | -
enoyl-[acyl-carrier-protein] reductase (NADH) (n-C16:0) | H+ + NADH + trans-Hexadec-2-enoyl-[acyl-carrier protein] -> NAD+ + Palmitoyl-ACP (n-C16:0ACP) | cytosol | 1.3.1.9 | OI7_RS07535 | -
3-oxoacyl-[acyl-carrier-protein] synthase (n-C18:0) | H+ + Malonyl-[acyl-carrier protein] + Palmitoyl-ACP (n-C16:0ACP) -> 3-Oxooctadecanoyl-[acyl-carrier protein] + acyl carrier protein + CO2 | cytosol | 2.3.1.41 | OI7_RS17260 and OI7_RS17240 | -
3-oxoacyl-[acyl-carrier-protein] reductase (n-C18:0) | 3-Oxooctadecanoyl-[acyl-carrier protein] + H+ + NADPH <-> (R)-3-Hydroxyoctadecanoyl-[acyl-carrier protein] + NADP+ | cytosol | 1.1.1.100 | OI7_RS13225 or OI7_RS17255 | -
enoyl-[acyl-carrier-protein] reductase (NADH) (n-C18:0) | H+ + NADH + trans-octadec-2-enoyl-[acyl-carrier protein] -> NAD+ + Octadecanoyl-ACP (n-C18:0ACP) | cytosol | 1.3.1.9 | OI7_RS07535 | -
enoyl-[acyl-carrier-protein] reductase (NADH) (n-C4:0) | But-2-enoyl-[acyl-carrier protein] + H+ + NADH -> Butyryl-ACP (n-C4:0ACP) + NAD+ | cytosol | 1.3.1.9 | OI7_RS07535 | -
3-oxoacyl-[acyl-carrier-protein] synthase (n-C6:0) | Butyryl-ACP (n-C4:0ACP) + H+ + Malonyl-[acyl-carrier protein] -> 3-Oxohexanoyl-[acyl-carrier protein] + acyl carrier protein + CO2 | cytosol | 2.3.1.41 | OI7_RS17240 and OI7_RS17260 | -
3-oxoacyl-[acyl-carrier-protein] reductase (n-C6:0) | 3-Oxohexanoyl-[acyl-carrier protein] + H+ + NADPH <-> (R)-3-Hydroxyhexanoyl-[acyl-carrier protein] + NADP+ | cytosol | 1.1.1.100 | OI7_RS17255 or OI7_RS13225 | -
4-methyl-trans-pent-2-enoyl-ACPNAD+ oxidoreductase (A-specific) | 4-methyl-trans-pent-2-enoyl-ACP + H+ + NADH -> 4-methyl-pentanoyl-ACP + NAD+ | cytosol | 1.3.1.9 | OI7_RS07535 | -
4-methyl-pentanoyl-ACPmalonyl-[acyl-carrier-protein] C-acyltransferase (decarboxylating) | 4-methyl-pentanoyl-ACP + H+ + Malonyl-[acyl-carrier protein] -> 6-methyl-3-oxo-heptanoyl-ACP + acyl carrier protein + CO2 | cytosol | 2.3.1.41 | OI7_RS17240 and OI7_RS17260 | -
6-methyl-3-oxo-heptanoyl-ACPNADP+ oxidoreductase | 6-methyl-3-oxo-heptanoyl-ACP + H+ + NADPH <-> 6-methyl-3-hydroxy-heptanoyl-ACP + NADP+ | cytosol | 1.1.1.100 | OI7_RS13225 or OI7_RS17255 | -
enoyl-[acyl-carrier-protein] reductase (NADH) (n-C6:0) | H+ + NADH + trans-Hex-2-enoyl-[acyl-carrier protein] -> Hexanoyl-ACP (n-C6:0ACP) + NAD+ | cytosol | 1.3.1.9 | OI7_RS07535 | -
3-oxoacyl-[acyl-carrier-protein] synthase (n-C8:0) | H+ + Hexanoyl-ACP (n-C6:0ACP) + Malonyl-[acyl-carrier protein] -> 3-Oxooctanoyl-[acyl-carrier protein] + acyl carrier protein + CO2 | cytosol | 2.3.1.41 | OI7_RS17260 and OI7_RS17240 | -
3-oxoacyl-[acyl-carrier-protein] reductase (n-C8:0) | 3-Oxooctanoyl-[acyl-carrier protein] + H+ + NADPH <-> (R)-3-Hydroxyoctanoyl-[acyl-carrier protein] + NADP+ | cytosol | 1.1.1.100 | OI7_RS13225 or OI7_RS17255 | -
6-methyl-trans-hept-2-enoyl-ACPNAD+ oxidoreductase (A-specific) | 6-methyl-trans-hept-2-enoyl-ACP + H+ + NADH -> 6-methyl-heptanoyl-ACP + NAD+ | cytosol | 1.3.1.9 | OI7_RS07535 | -
6-methyl-heptanoyl-ACPmalonyl-[acyl-carrier-protein] C-acyltransferase (decarboxylating) | 6-methyl-heptanoyl-ACP + H+ + Malonyl-[acyl-carrier protein] -> 8-methyl-3-oxo-nonanoyl-ACP + acyl carrier protein + CO2 | cytosol | 2.3.1.41 | OI7_RS17260 and OI7_RS17240 | -
8-methyl-3-oxo-nonanoyl-ACPNADP+ oxidoreductase | 8-methyl-3-oxo-nonanoyl-ACP + H+ + NADPH <-> 8-methyl-3-hydroxy-nonanoyl-ACP + NADP+ | cytosol | 1.1.1.100 | OI7_RS13225 or OI7_RS17255 | -
enoyl-[acyl-carrier-protein] reductase (NADH) (n-C8:0) | H+ + NADH + trans-Oct-2-enoyl-[acyl-carrier protein] -> NAD+ + Octanoyl-ACP (n-C8:0ACP) | cytosol | 1.3.1.9 | OI7_RS07535 | -
3-oxoacyl-[acyl-carrier-protein] synthase (n-C10:0) | H+ + Malonyl-[acyl-carrier protein] + Octanoyl-ACP (n-C8:0ACP) -> 3-Oxodecanoyl-[acyl-carrier protein] + acyl carrier protein + CO2 | cytosol | 2.3.1.41 | OI7_RS17240 and OI7_RS17260 | -
3-oxoacyl-[acyl-carrier-protein] reductase (n-C10:0) | 3-Oxodecanoyl-[acyl-carrier protein] + H+ + NADPH <-> (R)-3-Hydroxydecanoyl-[acyl-carrier protein] + NADP+ | cytosol | 1.1.1.100 | OI7_RS17255 or OI7_RS13225 | -
8-methyl-trans-non-2-enoyl-ACPNAD+ oxidoreductase (A-specific) | 8-methyl-trans-non-2-enoyl-ACP + H+ + NADH -> 8-methyl-nonanoyl-ACP + NAD+ | cytosol | 1.3.1.9 | OI7_RS07535 | -
8-methyl-nonanoyl-ACPmalonyl-[acyl-carrier-protein] C-acyltransferase (decarboxylating) | 8-methyl-nonanoyl-ACP + H+ + Malonyl-[acyl-carrier protein] -> 10-methyl-3-oxo-undecanoyl-ACP + acyl carrier protein + CO2 | cytosol | 2.3.1.41 | OI7_RS17260 and OI7_RS17240 | -
10-methyl-3-oxo-undecanoyl-ACPNADP+ oxidoreductase | 10-methyl-3-oxo-undecanoyl-ACP + H+ + NADPH <-> 10-methyl-3-hydroxy-undecanoyl-ACP + NADP+ | cytosol | 1.1.1.100 | OI7_RS17255 or OI7_RS13225 | -
Fatty-Acid- Coenzyme A Ligase (Tetradecanoate) | ATP + CoA + tetradecanoate (n-C14:0) -> AMP + Diphosphate + Tetradecanoyl-CoA (n-C14:0CoA) | cytosol | 6.2.1.3 | OI7_RS08070 | -
C160 Fatty Acid Activation | ATP + CoA + Hexadecanoate (n-C16:0) -> AMP + Palmitoyl-CoA (n-C16:0CoA) + Diphosphate | cytosol | 6.2.1.3 | OI7_RS08070 | -
Fatty-Acid- Coenzyme A Ligase (Hexadecenoate) | ATP + CoA + Hexadecenoate (n-C16:1) <-> AMP + Hexadecenoyl-CoA (n-C16:1CoA) + Diphosphate | cytosol | - | OI7_RS08070 | -
C180 Fatty Acid Activation | ATP + CoA + octadecanoate (n-C18:0) -> AMP + Diphosphate + Stearoyl-CoA (n-C18:0CoA) | cytosol | 6.2.1.3 | OI7_RS08070 | -
C181 Fatty Acid Activation | ATP + CoA + octadecenoate (n-C18:1) -> AMP + Octadecenoyl-CoA (n-C18:1CoA) + Diphosphate | cytosol | 6.2.1.3 | OI7_RS08070 | -
fatty-acid--CoA ligase (ANTEISO15) | ATP + CoA + Fatty acid (Anteiso-C15:0) <-> fa4coa,Anteiso-C15:0 CoA Anteisopentadecanoyl-CoA + AMP + Diphosphate | cytosol | 6.2.1.3 | OI7_RS08070 | -
fatty-acid--CoA ligase (ANTEISO17) | ATP + CoA + Fatty acid (Anteiso-C17:0) <-> fa12coa,Anteiso-C17:0 CoA Anteisoheptadecanoyl-CoA + AMP + Diphosphate | cytosol | 6.2.1.3 | OI7_RS08070 | -
fatty-acid--CoA ligase (ISO14) | ATP + CoA + Fatty acid (Iso-C14:0) <-> AMP + fa1coa,Iso-C14:0 CoA Isotetradecanoyl-CoA + Diphosphate | cytosol | 6.2.1.3 | OI7_RS08070 | -
fatty-acid--CoA ligase (ISO15) | ATP + CoA + Fatty acid (Iso-C15:0) <-> AMP + fa3coa,Iso-C15:0 CoA Isopentadecanoyl-CoA + Diphosphate | cytosol | 6.2.1.3 | OI7_RS08070 | -
fatty-acid--CoA ligase (ISO16) | ATP + CoA + Fatty acid (iso-C16:0) <-> AMP + fa6coa,Iso-C16:0 CoA Isohexadecanoyl-CoA + Diphosphate | cytosol | 6.2.1.3 | OI7_RS08070 | -
fatty-acid--CoA ligase (ISO17) | ATP + CoA + Fatty acid (Iso-C17:0) <-> AMP + fa11coa, Iso-C17:0 CoA Isoheptadecanoyl-CoA + Diphosphate | cytosol | 6.2.1.3 | OI7_RS08070 | -
beta-ketoacyl-ACP synthase | Acetyl-ACP + H+ + Malonyl-[acyl-carrier protein] -> acyl carrier protein + Acetoacetyl-ACP + CO2 | cytosol | 2.3.1.41 | OI7_RS17260 and OI7_RS17240 | -
3-oxoacyl-[acyl-carrier-protein] reductase (n-C4:0) | Acetoacetyl-ACP + H+ + NADPH <-> (3R)-3-Hydroxyacyl-[acyl-carrier protein] + NADP+ | cytosol | 1.1.1.100 | OI7_RS17255 or OI7_RS13225 | -